Inorganic Ion Transport and Metabolism in an organism or community that the file does not name
Subsystem of iJN678 (mtefagh/sparseQFCA.jl), a genome-scale metabolic model of an organism or community that the file does not name. It holds 3 reactions and 23 genes.
The model file names no subsystems; reactions are grouped by the subsystem or pathway that their identifiers have in BiGG, VMH, KEGG or MetaCyc, so a group may be only a fragment of its pathway.

1. Calcium (Ca+2) transport out via proton antiport
   7.68027 2-Hydroxy-3-oxopropanoate [cytosol] + 0.139161 3-(4-Hydroxyphenyl)pyruvate [cytosol] + 1.28862 ATP C10H12N5O13P3 [cytosol] + Calcium [cytosol] + 0.139161 L-Glutamate [cytosol] + 1190.68 H2O [cytosol] + 26.346 H+ [cytosol] + 2.58378 H+ [periplasm] + 7.68027 NADH [cytosol] + 9.1906 NADPH [cytosol] + 9.66338e-13 Plastoquinone [thylakoid lumen] + 2.86644e-14 5-Phospho-alpha-D-ribose 1-diphosphate [cytosol] + 2.26485e-14 D-Ribulose 1,5-bisphosphate [cytosol] + 1182.72 Sedoheptulose 1,7-bisphosphate [cytosol] + 4.35868 L-Serine [cytosol] + 1.58378 Spermidine [periplasm] + 9.66338e-13 Succinate [cytosol] + 92.403 Sucrose C12H22O11 [extracellular space] + 9.1906 Oxidized thioredoxin [cytosol] + 2.86644e-14 Uracil [cytosol] + 6.67376 Urea CH4N2O [cytosol] + 0.5 Urea CH4N2O [extracellular space] + 1.28862 Zinc [periplasm] -> 4.52971e-14 3-Phospho-D-glycerate [cytosol] + 1.28862 ADP C10H12N5O10P2 [cytosol] + 0.139161 2-Oxoglutarate [cytosol] + Calcium [periplasm] + 6.67376 CO2 [cytosol] + 9.66338e-13 Fumarate [cytosol] + 7.68027 (R)-Glycerate [cytosol] + 7.68027 NAD+ [cytosol] + 9.1906 NADP+ [cytosol] + 17.7062 Ammonium [cytosol] + 1184.01 Phosphate [cytosol] + 2.86644e-14 Diphosphate [cytosol] + 9.66338e-13 Plastoquinol [thylakoid lumen] + 4.35868 Pyruvate [cytosol] + 1182.72 Sedoheptulose 7-phosphate [cytosol] + 1.58378 Spermidine [cytosol] + 92.403 Sucrose C12H22O11 [periplasm] + 9.1906 Reduced thioredoxin [cytosol] + 0.139161 L-Tyrosine [cytosol] + 2.86644e-14 UMP C9H11N2O9P [cytosol] + 0.5 Urea CH4N2O [periplasm] + 1.28862 Zinc [cytosol]
   Genes: slr1336 and rbcL and rbcS and glpX and ilvA and frdA and sdhB and slr0600 and mmsB and sll0480 and upp and ureA and ureB and ureC and ureD and ureE and ureF and ureG and slr0798 and slr2044 and slr2045 and zntC

2. Zinc (Zn+2) ABC transporter, efflux, EC 3.6.3.5
   ATP C10H12N5O13P3 [cytosol] + H2O [cytosol] + Zinc [cytosol] -> ADP C10H12N5O10P2 [cytosol] + H+ [cytosol] + Phosphate [cytosol] + Zinc [periplasm]
   Genes: slr0798

3. Cobalt (Co+2) ABC transporter
   1.61905 2-Hydroxy-3-oxopropanoate [cytosol] + 0.192416 3-(4-Hydroxyphenyl)pyruvate [cytosol] + 2.91807 ATP C10H12N5O13P3 [cytosol] + Co2+ [cytosol] + 0.192416 L-Glutamate [cytosol] + 2.91807 H2O [cytosol] + 1.4286 H+ [cytosol] + 0.178378 H+ [periplasm] + 1.61905 NADH [cytosol] + 2.90601 NADPH [cytosol] + 5.74644e-11 Plastoquinone [thylakoid lumen] + 5.89745 5-Phospho-alpha-D-ribose 1-diphosphate [cytosol] + 1.23512e-15 D-Ribulose 1,5-bisphosphate [cytosol] + 4.21885e-15 Sedoheptulose 1,7-bisphosphate [cytosol] + 0.696813 L-Serine [cytosol] + 0.178378 Spermidine [periplasm] + 5.74644e-11 Succinate [cytosol] + 71.6953 Sucrose C12H22O11 [extracellular space] + 2.90601 Oxidized thioredoxin [cytosol] + 5.89745 Uracil [cytosol] + 1.42109e-14 Urea CH4N2O [cytosol] + 0.333333 Urea CH4N2O [extracellular space] + 0.0819262 Zinc [cytosol] -> 2.47025e-15 3-Phospho-D-glycerate [cytosol] + 2.91807 ADP C10H12N5O10P2 [cytosol] + 0.192416 2-Oxoglutarate [cytosol] + 1.29757e-14 CO2 [cytosol] + Co2+ [periplasm] + 5.74644e-11 Fumarate [cytosol] + 1.61905 (R)-Glycerate [cytosol] + 1.61905 NAD+ [cytosol] + 2.90601 NADP+ [cytosol] + 0.696813 Ammonium [cytosol] + 2.91807 Phosphate [cytosol] + 5.89745 Diphosphate [cytosol] + 5.74644e-11 Plastoquinol [thylakoid lumen] + 0.696813 Pyruvate [cytosol] + 4.21885e-15 Sedoheptulose 7-phosphate [cytosol] + 0.178378 Spermidine [cytosol] + 71.6953 Sucrose C12H22O11 [periplasm] + 2.90601 Reduced thioredoxin [cytosol] + 0.192416 L-Tyrosine [cytosol] + 5.89745 UMP C9H11N2O9P [cytosol] + 0.333333 Urea CH4N2O [periplasm] + 0.0819262 Zinc [periplasm]
   Genes: slr0797 and rbcL and rbcS and glpX and ilvA and frdA and sdhB and slr0600 and mmsB and sll0480 and upp and ureA and ureB and ureC and ureD and ureE and ureF and ureG and slr0798 and slr2044 and slr2045 and zntC